2016_02_09_model (marichards/methanococcus): De Novo Purine Biosynthesis
Organism: an organism or community that the file does not name
12 reactions and 12 genes.

1. IMP 1,2-hydrolase (decyclizing) (rxn00832[c0]), EC 3.5.4.10
   H2O + IMP <-> FAICAR  (cytosol)
   Genes: mmp1373 or mmp1310

2. Formyl-H4MPT AICAR Formyltransferase (FH4MPTAf)
   AICAR + 5-Formyl-H4MPT <-> H4MPT + FAICAR  (cytosol)

3. N6-(1,2-Dicarboxyethyl)AMP AMP-lyase (rxn00800[c0]), EC 4.3.2.2
   Adenylosuccinate <-> Fumarate + AMP  (cytosol)
   Genes: mmp0971

4. 1-(5'-Phosphoribosyl)-5-amino-4-(N-succinocarboxamide)-imidazole (rxn03136[c0]), EC 4.3.2.2
   SAICAR <-> Fumarate + AICAR  (cytosol)
   Genes: mmp0971

5. 5-Phosphoribosylamine:pyrophosphate phosphoribosyltransferase (rxn00790[c0]), EC 2.4.2.14
   H2O + L-Glutamine + PRPP -> PPi + L-Glutamate + 5-Phosphoribosylamine  (cytosol)
   Genes: mmp1146

6. 5-Phospho-D-ribosylamine:glycine ligase (ADP-forming) (rxn02895[c0]), EC 6.3.4.13
   ATP + Glycine + 5-Phosphoribosylamine -> H+ + Phosphate + ADP + GAR  (cytosol)
   Genes: mmp0392

7. glycinamide ribonucleotide transformylase (rxn04783[c0]), EC 2.1.2.-
   Formate + ATP + GAR -> H+ + Phosphate + ADP + N-Formyl-GAR  (cytosol)
   Genes: mmp0123

8. 5'-Phosphoribosylformylglycinamide:L-glutamine amido-ligase (rxn03084[c0]), EC 6.3.5.3
   H2O + ATP + L-Glutamine + N-Formyl-GAR -> H+ + Phosphate + ADP + 5'-Phosphoribosylformylglycinamidine + L-Glutamate  (cytosol)
   Genes: mmp0178 or mmp0179

9. 2-(Formamido)-N1-(5-phosphoribosyl)acetamidine cyclo-ligase (rxn02937[c0]), EC 6.3.3.1
   ATP + 5'-Phosphoribosylformylglycinamidine <-> H+ + Phosphate + ADP + AIR  (cytosol)
   Genes: mmp1254 or mmp0882

10. NCAIR synthetase and NCAIR mutase (rxn05229[c0])
   ATP + AIR + H2CO3 -> H+ + Phosphate + 5'-Phosphoribosyl-4-carboxy-5-aminoimidazole + ADP  (cytosol)
   Genes: mmp0282

11. 1-(5-Phosphoribosyl)-5-amino-4-carboxyimidazole:L-aspartate ligase (rxn03147[c0]), EC 6.3.2.6
   5'-Phosphoribosyl-4-carboxy-5-aminoimidazole + ATP + L-Aspartate <-> 2 H+ + Phosphate + ADP + SAICAR  (cytosol)
   Genes: mmp0540

12. 1-(5-Phospho-D-ribosyl)-5-amino-4-imidazolecarboxylate carboxy-lyase (rxn02938[c0]), EC 4.1.1.21
   H+ + 5'-Phosphoribosyl-4-carboxy-5-aminoimidazole -> CO2 + AIR  (cytosol)
   Genes: mmp0282

Genes: mmp0282, mmp1254, mmp0882, mmp1373, mmp1310, mmp0971, mmp0540, mmp0178, mmp0179, mmp1146, mmp0123, mmp0392